Sporosarcina_sp_MAG_02_testmultiplegenomes (TheMEMOLab/SalmonMicrobialGenomeAtlas_SMGA): Reactions with no subsystem (part 2 of 3)
Organism: an organism or community that the file does not name
268 reactions and 222 genes.

94. methionyl aminopeptidase
   H2O + glyasn <-> Glycine + L-Asparagine  (cytosol)
   Genes: Sporosarcina_sp._MAG_02__testmultiplegenomes.RAST.CDS.2077 or Sporosarcina_sp._MAG_02__testmultiplegenomes.RAST.CDS.2451 or (Sporosarcina_sp._MAG_02__testmultiplegenomes.RAST.CDS.1474 or Sporosarcina_sp._MAG_02__testmultiplegenomes.RAST.CDS.866 or Sporosarcina_sp._MAG_02__testmultiplegenomes.RAST.CDS.241)

95. RXN0 6983c, EC 3.4.13.18
   H2O + L glycinylglutamine <-> L-Glutamine + Glycine  (cytosol)
   Genes: Sporosarcina_sp._MAG_02__testmultiplegenomes.RAST.CDS.2077 or Sporosarcina_sp._MAG_02__testmultiplegenomes.RAST.CDS.2451 or (Sporosarcina_sp._MAG_02__testmultiplegenomes.RAST.CDS.241 or Sporosarcina_sp._MAG_02__testmultiplegenomes.RAST.CDS.866 or Sporosarcina_sp._MAG_02__testmultiplegenomes.RAST.CDS.1474)

96. Gly Leu aminopeptidase, EC 3.4.11.2
   H2O + Glycylleucine <-> Glycine + L-Leucine  (cytosol)
   Genes: Sporosarcina_sp._MAG_02__testmultiplegenomes.RAST.CDS.2077 or Sporosarcina_sp._MAG_02__testmultiplegenomes.RAST.CDS.2451 or (Sporosarcina_sp._MAG_02__testmultiplegenomes.RAST.CDS.241 or Sporosarcina_sp._MAG_02__testmultiplegenomes.RAST.CDS.866 or Sporosarcina_sp._MAG_02__testmultiplegenomes.RAST.CDS.1474)

97. Gly Phe aminopeptidase, EC 3.4.11.2
   H2O + Glycylphenylalanine <-> Glycine + L-Phenylalanine  (cytosol)
   Genes: Sporosarcina_sp._MAG_02__testmultiplegenomes.RAST.CDS.2077 or Sporosarcina_sp._MAG_02__testmultiplegenomes.RAST.CDS.2451 or (Sporosarcina_sp._MAG_02__testmultiplegenomes.RAST.CDS.241 or Sporosarcina_sp._MAG_02__testmultiplegenomes.RAST.CDS.1474 or Sporosarcina_sp._MAG_02__testmultiplegenomes.RAST.CDS.866)

98. Gly Try aminopeptidase, EC 3.4.11.2
   H2O + glytyr <-> Glycine + L-Tyrosine  (cytosol)
   Genes: Sporosarcina_sp._MAG_02__testmultiplegenomes.RAST.CDS.2077 or Sporosarcina_sp._MAG_02__testmultiplegenomes.RAST.CDS.2451 or (Sporosarcina_sp._MAG_02__testmultiplegenomes.RAST.CDS.1474 or Sporosarcina_sp._MAG_02__testmultiplegenomes.RAST.CDS.866 or Sporosarcina_sp._MAG_02__testmultiplegenomes.RAST.CDS.241)

99. L methionine thioredoxin disulfide S oxidoreductase L methionine R S oxide forming, EC 1.8.4.14
   H2O + L-Methionine + Oxidized thioredoxin <-> Reduced thioredoxin + L-methionine-R-sulfoxide  (cytosol)
   Genes: Sporosarcina_sp._MAG_02__testmultiplegenomes.RAST.CDS.389

100. O3 acetyl L serine thiosulfate 2 amino 2 carboxyethyltransferase reducing L cysteine forming, EC 2.5.1.47, 2.5.1.49
   O-Acetyl-L-serine + Thiosulfate + Reduced thioredoxin -> H+ + Acetate + Sulfite + L-Cysteine + Oxidized thioredoxin  (cytosol)
   Genes: Sporosarcina_sp._MAG_02__testmultiplegenomes.RAST.CDS.1508 or Sporosarcina_sp._MAG_02__testmultiplegenomes.RAST.CDS.3063

101. peptide methionine thioredoxin disulfide S oxidoreductase, EC 1.8.4.12
   H2O + Oxidized thioredoxin + peptmet_L <-> Reduced thioredoxin + peptmetox_L  (cytosol)
   Genes: Sporosarcina_sp._MAG_02__testmultiplegenomes.RAST.CDS.1901 or Sporosarcina_sp._MAG_02__testmultiplegenomes.RAST.CDS.301

102. hydrogen peroxide reductase thioredoxin, EC 1.11.1.-
   Hydrogen peroxide + Reduced thioredoxin -> 2 H2O + Oxidized thioredoxin  (cytosol)
   Genes: Sporosarcina_sp._MAG_02__testmultiplegenomes.RAST.CDS.2475

103. fumarate reductase, EC 1.3.99.1
   Fumarate + 2-Demethylmenaquinol 8 <-> Succinate + 2-Demethylmenaquinone 8  (cytosol)
   Genes: Sporosarcina_sp._MAG_02__testmultiplegenomes.RAST.CDS.1445 and Sporosarcina_sp._MAG_02__testmultiplegenomes.RAST.CDS.1123

104. Glycolate oxidase
   Glycolate + 2-Demethylmenaquinone 8 -> Glyoxylate + 2-Demethylmenaquinol 8  (cytosol)
   Genes: Sporosarcina_sp._MAG_02__testmultiplegenomes.RAST.CDS.1522

105. quinone reductase, EC 1.6.5.2, 1.6.5.3
   H+ + NADH + 2-Demethylmenaquinone 8 -> NAD+ + 2-Demethylmenaquinol 8  (cytosol)
   Genes: Sporosarcina_sp._MAG_02__testmultiplegenomes.RAST.CDS.2818 or Sporosarcina_sp._MAG_02__testmultiplegenomes.RAST.CDS.863

106. Glycerophosphodiester phosphodiesterase Glycerophosphoserine, EC 3.1.4.46
   H2O + Glycerophosphoserine <-> H+ + L-Serine + Glycerol 3-phosphate  (cytosol)
   Genes: Sporosarcina_sp._MAG_02__testmultiplegenomes.RAST.CDS.1455 or Sporosarcina_sp._MAG_02__testmultiplegenomes.RAST.CDS.2617 or Sporosarcina_sp._MAG_02__testmultiplegenomes.RAST.CDS.2043

107. Lysophospholipase L1 2 acylglycerophosphotidate n C14 0 periplasm, EC 3.1.1.5
   H2O + 1-tetradecanoyl-sn-glycerol 3-phosphate <-> H+ + Glycerol 3-phosphate + Tetradecanoate (n-C14:0)  (cytosol)
   Genes: Sporosarcina_sp._MAG_02__testmultiplegenomes.RAST.CDS.2572 or Sporosarcina_sp._MAG_02__testmultiplegenomes.RAST.CDS.106 or Sporosarcina_sp._MAG_02__testmultiplegenomes.RAST.CDS.494

108. Lysophospholipase L1 2 acylglycerophosphotidate n C16 1 periplasm, EC 3.1.1.5
   H2O + 1-hexadec-9-enoyl-sn-glycerol 3-phosphate <-> 2 H+ + Glycerol 3-phosphate + Hexadecenoate (n-C16:1)  (cytosol)
   Genes: Sporosarcina_sp._MAG_02__testmultiplegenomes.RAST.CDS.494 or Sporosarcina_sp._MAG_02__testmultiplegenomes.RAST.CDS.2572 or Sporosarcina_sp._MAG_02__testmultiplegenomes.RAST.CDS.106

109. Lysophospholipase L1 2 acylglycerophosphotidate n C18 0 periplasm, EC 3.1.1.5
   H2O + 1-octadecanoyl-sn-glycerol 3-phosphate <-> H+ + Glycerol 3-phosphate + Octadecanoate (n-C18:0)  (cytosol)
   Genes: Sporosarcina_sp._MAG_02__testmultiplegenomes.RAST.CDS.106 or Sporosarcina_sp._MAG_02__testmultiplegenomes.RAST.CDS.2572 or Sporosarcina_sp._MAG_02__testmultiplegenomes.RAST.CDS.494

110. Lysophospholipase L1 2 acylglycerophosphotidate n C18 1 periplasm, EC 3.1.1.5
   H2O + 1-octadec-11-enoyl-sn-glycerol 3-phosphate <-> 2 H+ + Glycerol 3-phosphate + Octadecenoate (n-C18:1)  (cytosol)
   Genes: Sporosarcina_sp._MAG_02__testmultiplegenomes.RAST.CDS.106 or Sporosarcina_sp._MAG_02__testmultiplegenomes.RAST.CDS.2572 or Sporosarcina_sp._MAG_02__testmultiplegenomes.RAST.CDS.494

111. Lysophospholipase L2 2 acylglycerophosphotidate n C14 0, EC 3.1.1.5
   H2O + 2-tetradecanoyl-sn-glycerol 3-phosphate <-> 2 H+ + Glycerol 3-phosphate + Tetradecanoate (n-C14:0)  (cytosol)
   Genes: Sporosarcina_sp._MAG_02__testmultiplegenomes.RAST.CDS.2572 or Sporosarcina_sp._MAG_02__testmultiplegenomes.RAST.CDS.106 or Sporosarcina_sp._MAG_02__testmultiplegenomes.RAST.CDS.494

112. Lysophospholipase L2 2 acylglycerophosphotidate n C16 0, EC 3.1.1.5
   H2O + 2-hexadecanoyl-sn-glycerol 3-phosphate <-> 2 H+ + Glycerol 3-phosphate + Hexadecanoate (n-C16:0)  (cytosol)
   Genes: Sporosarcina_sp._MAG_02__testmultiplegenomes.RAST.CDS.106 or Sporosarcina_sp._MAG_02__testmultiplegenomes.RAST.CDS.2572 or Sporosarcina_sp._MAG_02__testmultiplegenomes.RAST.CDS.494

113. Lysophospholipase L2 2 acylglycerophosphotidate n C16 1, EC 3.1.1.5
   H2O + 2-hexadec-9-enoyl-sn-glycerol 3-phosphate <-> 2 H+ + Glycerol 3-phosphate + Hexadecenoate (n-C16:1)  (cytosol)
   Genes: Sporosarcina_sp._MAG_02__testmultiplegenomes.RAST.CDS.494 or Sporosarcina_sp._MAG_02__testmultiplegenomes.RAST.CDS.2572 or Sporosarcina_sp._MAG_02__testmultiplegenomes.RAST.CDS.106

114. Lysophospholipase L2 2 acylglycerophosphotidate n C18 0, EC 3.1.1.5
   H2O + 2-octadecanoyl-sn-glycerol 3-phosphate <-> 2 H+ + Glycerol 3-phosphate + Octadecanoate (n-C18:0)  (cytosol)
   Genes: Sporosarcina_sp._MAG_02__testmultiplegenomes.RAST.CDS.494 or Sporosarcina_sp._MAG_02__testmultiplegenomes.RAST.CDS.106 or Sporosarcina_sp._MAG_02__testmultiplegenomes.RAST.CDS.2572

115. Lysophospholipase L2 2 acylglycerophosphotidate n C18 1, EC 3.1.1.5
   H2O + 2-octadec-11-enoyl-sn-glycerol 3-phosphate <-> 2 H+ + Glycerol 3-phosphate + Octadecenoate (n-C18:1)  (cytosol)
   Genes: Sporosarcina_sp._MAG_02__testmultiplegenomes.RAST.CDS.106 or Sporosarcina_sp._MAG_02__testmultiplegenomes.RAST.CDS.2572 or Sporosarcina_sp._MAG_02__testmultiplegenomes.RAST.CDS.494

116. Phosphatidylglycerol synthase n C12 0, EC 2.7.8.5
   Glycerol 3-phosphate + CDP-1,2-didodecanoylglycerol <-> CMP + Phosphatidylglycerophosphate (didodecanoyl, n-C12:0)  (cytosol)
   Genes: Sporosarcina_sp._MAG_02__testmultiplegenomes.RAST.CDS.932

117. Phosphatidylglycerol synthase n C14 0, EC 2.7.8.5
   Glycerol 3-phosphate + CDP-1,2-ditetradecanoylglycerol <-> CMP + Phosphatidylglycerophosphate (ditetradecanoyl, n-C14:0)  (cytosol)
   Genes: Sporosarcina_sp._MAG_02__testmultiplegenomes.RAST.CDS.932

118. Phosphatidylglycerol synthase n C14 1, EC 2.7.8.5
   Glycerol 3-phosphate + CDP-1,2-ditetradec-7-enoylglycerol <-> CMP + Phosphatidylglycerophosphate (ditetradec-7-enoyl, n-C14:1)  (cytosol)
   Genes: Sporosarcina_sp._MAG_02__testmultiplegenomes.RAST.CDS.932

119. Phosphatidylglycerol synthase n C16 0, EC 2.7.8.5
   Glycerol 3-phosphate + CDP-1,2-dihexadecanoylglycerol <-> CMP + Phosphatidylglycerophosphate (dihexadecanoyl, n-C16:0)  (cytosol)
   Genes: Sporosarcina_sp._MAG_02__testmultiplegenomes.RAST.CDS.932

120. Phosphatidylglycerol synthase n C16 1, EC 2.7.8.5
   Glycerol 3-phosphate + CDP-1,2-dihexadec-9-enoylglycerol <-> CMP + Phosphatidylglycerophosphate (dihexadec-9-enoyl, n-C16:1)  (cytosol)
   Genes: Sporosarcina_sp._MAG_02__testmultiplegenomes.RAST.CDS.932

121. Phosphatidylglycerol synthase n C18 0, EC 2.7.8.5
   Glycerol 3-phosphate + CDP-1,2-dioctadecanoylglycerol <-> CMP + Phosphatidylglycerophosphate (dioctadecanoyl, n-C18:0)  (cytosol)
   Genes: Sporosarcina_sp._MAG_02__testmultiplegenomes.RAST.CDS.932

122. phosphatidylglycerol phosphate phosphatase periplasm n C18 0, EC 3.1.3.27
   H2O + Phosphatidylglycerophosphate (dioctadecanoyl, n-C18:0) -> H+ + Phosphate + Phosphatidylglycerol (dioctadecanoyl, n-C18:0)  (cytosol)
   Genes: unknown gene

123. stearoyl cardiolipin synthase
   2 Phosphatidylglycerol (dioctadecanoyl, n-C18:0) -> Glycerol + Cardiolipin (tetraoctadecanoyl, n-C18:0)  (cytosol)
   Genes: unknown gene

124. Phosphatidylglycerol synthase n C18 1, EC 2.7.8.5
   Glycerol 3-phosphate + CDP-1,2-dioctadec-11-enoylglycerol <-> CMP + Phosphatidylglycerophosphate (dioctadec-11-enoyl, n-C18:1)  (cytosol)
   Genes: Sporosarcina_sp._MAG_02__testmultiplegenomes.RAST.CDS.932

125. isoheptadecanoyl CDPdiacylglycerol sn glycerol 3 phosphate 3 phosphatidyltransferase, EC 2.7.8.5
   Glycerol 3-phosphate + cdpdihpdecg <-> CMP + pgpi17  (cytosol)
   Genes: Sporosarcina_sp._MAG_02__testmultiplegenomes.RAST.CDS.932

126. anteisoheptadecanoyl CDPdiacylglycerol sn glycerol 3 phosphate 3 phosphatidyltransferase, EC 2.7.8.5
   Glycerol 3-phosphate + cdpdaihpdecg <-> CMP + pgpai17  (cytosol)
   Genes: Sporosarcina_sp._MAG_02__testmultiplegenomes.RAST.CDS.932

127. isotetradecanoyl CDPdiacylglycerol sn glycerol 3 phosphate 3 phosphatidyltransferase, EC 2.7.8.5
   Glycerol 3-phosphate + cdpditdecg <-> CMP + pgpi14  (cytosol)
   Genes: Sporosarcina_sp._MAG_02__testmultiplegenomes.RAST.CDS.932

128. isopentadecanoyl CDPdiacylglycerol sn glycerol 3 phosphate 3 phosphatidyltransferase, EC 2.7.8.5
   Glycerol 3-phosphate + cdpdipdecg <-> CMP + pgpi15  (cytosol)
   Genes: Sporosarcina_sp._MAG_02__testmultiplegenomes.RAST.CDS.932

129. anteisopentadecanoyl CDPdiacylglycerol sn glycerol 3 phosphate 3 phosphatidyltransferase, EC 2.7.8.5
   Glycerol 3-phosphate + cdpdaipdecg <-> CMP + pgpai15  (cytosol)
   Genes: Sporosarcina_sp._MAG_02__testmultiplegenomes.RAST.CDS.932

130. isohexadecanoyl CDPdiacylglycerol sn glycerol 3 phosphate 3 phosphatidyltransferase, EC 2.7.8.5
   Glycerol 3-phosphate + cdpdihdecg <-> CMP + pgpi16  (cytosol)
   Genes: Sporosarcina_sp._MAG_02__testmultiplegenomes.RAST.CDS.932

131. Lysophospholipase L1 2 acylglycerophosphoglycerol n C18 1 periplasm, EC 3.1.1.5
   H2O + 1-Acyl-sn-glycero-3-phosphoglycerol (n-C18:1) <-> H+ + Glycerophosphoglycerol + Octadecenoate (n-C18:1)  (cytosol)
   Genes: Sporosarcina_sp._MAG_02__testmultiplegenomes.RAST.CDS.2572 or Sporosarcina_sp._MAG_02__testmultiplegenomes.RAST.CDS.106 or Sporosarcina_sp._MAG_02__testmultiplegenomes.RAST.CDS.494

132. Lysophospholipase L1 2 acylglycerophosphoglycerol n C14 0 periplasm, EC 3.1.1.5
   H2O + 1-Acyl-sn-glycero-3-phosphoglycerol (n-C14:0) <-> H+ + Tetradecanoate (n-C14:0) + Glycerophosphoglycerol  (cytosol)
   Genes: Sporosarcina_sp._MAG_02__testmultiplegenomes.RAST.CDS.494 or Sporosarcina_sp._MAG_02__testmultiplegenomes.RAST.CDS.106 or Sporosarcina_sp._MAG_02__testmultiplegenomes.RAST.CDS.2572

133. Lysophospholipase L1 2 acylglycerophosphoglycerol n C14 1 periplasm, EC 3.1.1.5
   H2O + 1-Acyl-sn-glycero-3-phosphoglycerol (n-C14:1) <-> H+ + Tetradecenoate (n-C14:1) + Glycerophosphoglycerol  (cytosol)
   Genes: Sporosarcina_sp._MAG_02__testmultiplegenomes.RAST.CDS.2572 or Sporosarcina_sp._MAG_02__testmultiplegenomes.RAST.CDS.106 or Sporosarcina_sp._MAG_02__testmultiplegenomes.RAST.CDS.494

134. Lysophospholipase L1 2 acylglycerophosphoglycerol n C16 0 periplasm, EC 3.1.1.5
   H2O + 1-Acyl-sn-glycero-3-phosphoglycerol (n-C16:0) <-> H+ + Hexadecanoate (n-C16:0) + Glycerophosphoglycerol  (cytosol)
   Genes: Sporosarcina_sp._MAG_02__testmultiplegenomes.RAST.CDS.494 or Sporosarcina_sp._MAG_02__testmultiplegenomes.RAST.CDS.2572 or Sporosarcina_sp._MAG_02__testmultiplegenomes.RAST.CDS.106

135. Lysophospholipase L1 2 acylglycerophosphoglycerol n C16 1 periplasm, EC 3.1.1.5
   H2O + 1-Acyl-sn-glycero-3-phosphoglycerol (n-C16:1) <-> H+ + Hexadecenoate (n-C16:1) + Glycerophosphoglycerol  (cytosol)
   Genes: Sporosarcina_sp._MAG_02__testmultiplegenomes.RAST.CDS.2572 or Sporosarcina_sp._MAG_02__testmultiplegenomes.RAST.CDS.106 or Sporosarcina_sp._MAG_02__testmultiplegenomes.RAST.CDS.494

136. Lysophospholipase L1 2 acylglycerophosphoglycerol n C18 0 periplasm, EC 3.1.1.5
   H2O + 1-Acyl-sn-glycero-3-phosphoglycerol (n-C18:0) <-> H+ + Glycerophosphoglycerol + Octadecanoate (n-C18:0)  (cytosol)
   Genes: Sporosarcina_sp._MAG_02__testmultiplegenomes.RAST.CDS.2572 or Sporosarcina_sp._MAG_02__testmultiplegenomes.RAST.CDS.106 or Sporosarcina_sp._MAG_02__testmultiplegenomes.RAST.CDS.494

137. Lysophospholipase L2 2 acylglycerophosphoglycerol n C14 0, EC 3.1.1.5
   H2O + 2-Acyl-sn-glycero-3-phosphoglycerol (n-C14:0) <-> H+ + Tetradecanoate (n-C14:0) + Glycerophosphoglycerol  (cytosol)
   Genes: Sporosarcina_sp._MAG_02__testmultiplegenomes.RAST.CDS.494 or Sporosarcina_sp._MAG_02__testmultiplegenomes.RAST.CDS.106 or Sporosarcina_sp._MAG_02__testmultiplegenomes.RAST.CDS.2572

138. Lysophospholipase L2 2 acylglycerophosphoglycerol n C16 0, EC 3.1.1.5
   H2O + 2-Acyl-sn-glycero-3-phosphoglycerol (n-C16:0) <-> H+ + Hexadecanoate (n-C16:0) + Glycerophosphoglycerol  (cytosol)
   Genes: Sporosarcina_sp._MAG_02__testmultiplegenomes.RAST.CDS.106 or Sporosarcina_sp._MAG_02__testmultiplegenomes.RAST.CDS.2572 or Sporosarcina_sp._MAG_02__testmultiplegenomes.RAST.CDS.494

139. Lysophospholipase L2 2 acylglycerophosphoglycerol n C16 1, EC 3.1.1.5
   H2O + 2-Acyl-sn-glycero-3-phosphoglycerol (n-C16:1) <-> H+ + Hexadecenoate (n-C16:1) + Glycerophosphoglycerol  (cytosol)
   Genes: Sporosarcina_sp._MAG_02__testmultiplegenomes.RAST.CDS.494 or Sporosarcina_sp._MAG_02__testmultiplegenomes.RAST.CDS.2572 or Sporosarcina_sp._MAG_02__testmultiplegenomes.RAST.CDS.106

140. Lysophospholipase L2 2 acylglycerophosphoglycerol n C18 0, EC 3.1.1.5
   H2O + 2-Acyl-sn-glycero-3-phosphoglycerol (n-C18:0) <-> H+ + Glycerophosphoglycerol + Octadecanoate (n-C18:0)  (cytosol)
   Genes: Sporosarcina_sp._MAG_02__testmultiplegenomes.RAST.CDS.2572 or Sporosarcina_sp._MAG_02__testmultiplegenomes.RAST.CDS.106 or Sporosarcina_sp._MAG_02__testmultiplegenomes.RAST.CDS.494

141. Lysophospholipase L2 2 acylglycerophosphoglycerol n C18 1, EC 3.1.1.5
   H2O + 2-Acyl-sn-glycero-3-phosphoglycerol (n-C18:1) <-> H+ + Glycerophosphoglycerol + Octadecenoate (n-C18:1)  (cytosol)
   Genes: Sporosarcina_sp._MAG_02__testmultiplegenomes.RAST.CDS.2572 or Sporosarcina_sp._MAG_02__testmultiplegenomes.RAST.CDS.106 or Sporosarcina_sp._MAG_02__testmultiplegenomes.RAST.CDS.494

142. Lysophospholipase L2 2 acylglycerophosphoethanolamine n C18 1, EC 3.1.1.5
   H2O + 2-Acyl-sn-glycero-3-phosphoethanolamine (n-C18:1) <-> H+ + Sn-Glycero-3-phosphoethanolamine + Octadecenoate (n-C18:1)  (cytosol)
   Genes: Sporosarcina_sp._MAG_02__testmultiplegenomes.RAST.CDS.494 or Sporosarcina_sp._MAG_02__testmultiplegenomes.RAST.CDS.2572 or Sporosarcina_sp._MAG_02__testmultiplegenomes.RAST.CDS.106

143. Lysophospholipase L1 2 acylglycerophosphoethanolamine n C14 0 periplasm, EC 3.1.1.5
   H2O + 1-Acyl-sn-glycero-3-phosphoethanolamine (n-C14:0) <-> H+ + Sn-Glycero-3-phosphoethanolamine + Tetradecanoate (n-C14:0)  (cytosol)
   Genes: Sporosarcina_sp._MAG_02__testmultiplegenomes.RAST.CDS.106 or Sporosarcina_sp._MAG_02__testmultiplegenomes.RAST.CDS.2572 or Sporosarcina_sp._MAG_02__testmultiplegenomes.RAST.CDS.494

144. Lysophospholipase L1 2 acylglycerophosphoethanolamine n C14 1 periplasm, EC 3.1.1.5
   H2O + 1-Acyl-sn-glycero-3-phosphoethanolamine (n-C14:1) <-> H+ + Sn-Glycero-3-phosphoethanolamine + Tetradecenoate (n-C14:1)  (cytosol)
   Genes: Sporosarcina_sp._MAG_02__testmultiplegenomes.RAST.CDS.494 or Sporosarcina_sp._MAG_02__testmultiplegenomes.RAST.CDS.2572 or Sporosarcina_sp._MAG_02__testmultiplegenomes.RAST.CDS.106

145. Lysophospholipase L1 2 acylglycerophosphoethanolamine n C16 0 periplasm, EC 3.1.1.5
   H2O + 1-Acyl-sn-glycero-3-phosphoethanolamine (n-C16:0) <-> H+ + Hexadecanoate (n-C16:0) + Sn-Glycero-3-phosphoethanolamine  (cytosol)
   Genes: Sporosarcina_sp._MAG_02__testmultiplegenomes.RAST.CDS.106 or Sporosarcina_sp._MAG_02__testmultiplegenomes.RAST.CDS.2572 or Sporosarcina_sp._MAG_02__testmultiplegenomes.RAST.CDS.494

146. Lysophospholipase L1 2 acylglycerophosphoethanolamine n C16 1 periplasm, EC 3.1.1.5
   H2O + 1-Acyl-sn-glycero-3-phosphoethanolamine (n-C16:1) <-> H+ + Sn-Glycero-3-phosphoethanolamine + Hexadecenoate (n-C16:1)  (cytosol)
   Genes: Sporosarcina_sp._MAG_02__testmultiplegenomes.RAST.CDS.2572 or Sporosarcina_sp._MAG_02__testmultiplegenomes.RAST.CDS.106 or Sporosarcina_sp._MAG_02__testmultiplegenomes.RAST.CDS.494

147. Lysophospholipase L2 2 acylglycerophosphoethanolamine n C14 0, EC 3.1.1.5
   H2O + 2-Acyl-sn-glycero-3-phosphoethanolamine (n-C14:0) <-> H+ + Sn-Glycero-3-phosphoethanolamine + Tetradecanoate (n-C14:0)  (cytosol)
   Genes: Sporosarcina_sp._MAG_02__testmultiplegenomes.RAST.CDS.2572 or Sporosarcina_sp._MAG_02__testmultiplegenomes.RAST.CDS.106 or Sporosarcina_sp._MAG_02__testmultiplegenomes.RAST.CDS.494

148. Lysophospholipase L2 2 acylglycerophosphoethanolamine n C16 0, EC 3.1.1.5
   H2O + 2-Acyl-sn-glycero-3-phosphoethanolamine (n-C16:0) <-> H+ + Hexadecanoate (n-C16:0) + Sn-Glycero-3-phosphoethanolamine  (cytosol)
   Genes: Sporosarcina_sp._MAG_02__testmultiplegenomes.RAST.CDS.494 or Sporosarcina_sp._MAG_02__testmultiplegenomes.RAST.CDS.106 or Sporosarcina_sp._MAG_02__testmultiplegenomes.RAST.CDS.2572

149. Lysophospholipase L2 2 acylglycerophosphoethanolamine n C16 1, EC 3.1.1.5
   H2O + 2-Acyl-sn-glycero-3-phosphoethanolamine (n-C16:1) <-> H+ + Sn-Glycero-3-phosphoethanolamine + Hexadecenoate (n-C16:1)  (cytosol)
   Genes: Sporosarcina_sp._MAG_02__testmultiplegenomes.RAST.CDS.2572 or Sporosarcina_sp._MAG_02__testmultiplegenomes.RAST.CDS.106 or Sporosarcina_sp._MAG_02__testmultiplegenomes.RAST.CDS.494

150. Lysophospholipase L2 2 acylglycerophosphoethanolamine n C18 0, EC 3.1.1.5
   H2O + 2-Acyl-sn-glycero-3-phosphoethanolamine (n-C18:0) <-> H+ + Sn-Glycero-3-phosphoethanolamine + Octadecanoate (n-C18:0)  (cytosol)
   Genes: Sporosarcina_sp._MAG_02__testmultiplegenomes.RAST.CDS.494 or Sporosarcina_sp._MAG_02__testmultiplegenomes.RAST.CDS.106 or Sporosarcina_sp._MAG_02__testmultiplegenomes.RAST.CDS.2572

151. acyl acyl carrier protein synthetase n C16 1, EC 6.2.1.20
   ATP + ACP + Hexadecenoate (n-C16:1) -> 2 H+ + Diphosphate + AMP + Cis-hexadec-9-enoyl-[acyl-carrier protein] (n-C16:1)  (cytosol)
   Genes: Sporosarcina_sp._MAG_02__testmultiplegenomes.RAST.CDS.725

152. fatty acid CoA ligase hexadecenoate peroxisomal
   ATP + CoA + Hexadecenoate (n-C16:1) -> Diphosphate + AMP + Hexadecenoyl-CoA (n-C16:1CoA)  (cytosol)
   Genes: Sporosarcina_sp._MAG_02__testmultiplegenomes.RAST.CDS.720 or Sporosarcina_sp._MAG_02__testmultiplegenomes.RAST.CDS.962 or Sporosarcina_sp._MAG_02__testmultiplegenomes.RAST.CDS.198 or Sporosarcina_sp._MAG_02__testmultiplegenomes.RAST.CDS.2975 or Sporosarcina_sp._MAG_02__testmultiplegenomes.RAST.CDS.2678 or Sporosarcina_sp._MAG_02__testmultiplegenomes.RAST.CDS.2995 or Sporosarcina_sp._MAG_02__testmultiplegenomes.RAST.CDS.2221 or Sporosarcina_sp._MAG_02__testmultiplegenomes.RAST.CDS.479

153. fatty acid CoA ligase octadecenoate
   ATP + CoA + Octadecenoate (n-C18:1) -> Diphosphate + AMP + Octadecenoyl-CoA (n-C18:1CoA)  (cytosol)
   Genes: Sporosarcina_sp._MAG_02__testmultiplegenomes.RAST.CDS.962 or Sporosarcina_sp._MAG_02__testmultiplegenomes.RAST.CDS.720 or Sporosarcina_sp._MAG_02__testmultiplegenomes.RAST.CDS.2221 or Sporosarcina_sp._MAG_02__testmultiplegenomes.RAST.CDS.479 or Sporosarcina_sp._MAG_02__testmultiplegenomes.RAST.CDS.2678 or Sporosarcina_sp._MAG_02__testmultiplegenomes.RAST.CDS.2995 or Sporosarcina_sp._MAG_02__testmultiplegenomes.RAST.CDS.198 or Sporosarcina_sp._MAG_02__testmultiplegenomes.RAST.CDS.2975

154. Phosphatidylserine syntase n C12 0, EC 2.7.8.8
   L-Serine + CDP-1,2-didodecanoylglycerol -> 2 H+ + CMP + Phosphatidylserine (didodecanoyl, n-C12:0)  (cytosol)
   Genes: Sporosarcina_sp._MAG_02__testmultiplegenomes.RAST.CDS.532

155. Phosphatidylserine decarboxylase n C12 0, EC 4.1.1.65
   2 H+ + Phosphatidylserine (didodecanoyl, n-C12:0) -> CO2 + Phosphatidylethanolamine (didodecanoyl, n-C12:0)  (cytosol)
   Genes: Sporosarcina_sp._MAG_02__testmultiplegenomes.RAST.CDS.534

156. Phosphatidylserine syntase n C14 0, EC 2.7.8.8
   L-Serine + CDP-1,2-ditetradecanoylglycerol -> 2 H+ + CMP + Phosphatidylserine (ditetradecanoyl, n-C14:0)  (cytosol)
   Genes: Sporosarcina_sp._MAG_02__testmultiplegenomes.RAST.CDS.532

157. Phosphatidylserine decarboxylase n C14 0, EC 4.1.1.65
   2 H+ + Phosphatidylserine (ditetradecanoyl, n-C14:0) -> CO2 + Phosphatidylethanolamine (ditetradecanoyl, n-C14:0)  (cytosol)
   Genes: Sporosarcina_sp._MAG_02__testmultiplegenomes.RAST.CDS.534

158. Phosphatidylserine syntase n C14 1, EC 2.7.8.8
   L-Serine + CDP-1,2-ditetradec-7-enoylglycerol -> 2 H+ + CMP + Phosphatidylserine (ditetradec-7-enoyl, n-C14:1)  (cytosol)
   Genes: Sporosarcina_sp._MAG_02__testmultiplegenomes.RAST.CDS.532

159. Phosphatidylserine decarboxylase n C14 1, EC 4.1.1.65
   2 H+ + Phosphatidylserine (ditetradec-7-enoyl, n-C14:1) -> CO2 + Phosphatidylethanolamine (ditetradec-7-enoyl, n-C14:1)  (cytosol)
   Genes: Sporosarcina_sp._MAG_02__testmultiplegenomes.RAST.CDS.534

160. Phosphatidylserine syntase n C16 0, EC 2.7.8.8
   L-Serine + CDP-1,2-dihexadecanoylglycerol -> 2 H+ + CMP + Phosphatidylserine (dihexadecanoyl, n-C16:0)  (cytosol)
   Genes: Sporosarcina_sp._MAG_02__testmultiplegenomes.RAST.CDS.532

161. Phosphatidylserine decarboxylase n C16 0, EC 4.1.1.65
   2 H+ + Phosphatidylserine (dihexadecanoyl, n-C16:0) -> CO2 + Phosphatidylethanolamine (dihexadecanoyl, n-C16:0)  (cytosol)
   Genes: Sporosarcina_sp._MAG_02__testmultiplegenomes.RAST.CDS.534

162. Phosphatidylserine syntase n C16 1, EC 2.7.8.8
   L-Serine + CDP-1,2-dihexadec-9-enoylglycerol -> 2 H+ + CMP + Phosphatidylserine (dihexadec-9-enoyl, n-C16:1)  (cytosol)
   Genes: Sporosarcina_sp._MAG_02__testmultiplegenomes.RAST.CDS.532

163. Phosphatidylserine decarboxylase n C16 1, EC 4.1.1.65
   2 H+ + Phosphatidylserine (dihexadec-9-enoyl, n-C16:1) -> CO2 + Phosphatidylethanolamine (dihexadec-9enoyl, n-C16:1)  (cytosol)
   Genes: Sporosarcina_sp._MAG_02__testmultiplegenomes.RAST.CDS.534

164. Phosphatidylserine syntase n C18 0, EC 2.7.8.8
   L-Serine + CDP-1,2-dioctadecanoylglycerol -> 2 H+ + CMP + Phosphatidylserine (dioctadecanoyl, n-C18:0)  (cytosol)
   Genes: Sporosarcina_sp._MAG_02__testmultiplegenomes.RAST.CDS.532

165. Phosphatidylserine decarboxylase n C18 0, EC 4.1.1.65
   2 H+ + Phosphatidylserine (dioctadecanoyl, n-C18:0) -> CO2 + Phosphatidylethanolamine (dioctadecanoyl, n-C18:0)  (cytosol)
   Genes: Sporosarcina_sp._MAG_02__testmultiplegenomes.RAST.CDS.534

166. Phosphatidylserine syntase n C18 1, EC 2.7.8.8
   L-Serine + CDP-1,2-dioctadec-11-enoylglycerol -> 2 H+ + CMP + Phosphatidylserine (dioctadec-11-enoyl, n-C18:1)  (cytosol)
   Genes: Sporosarcina_sp._MAG_02__testmultiplegenomes.RAST.CDS.532

167. Phosphatidylserine decarboxylase n C18 1, EC 4.1.1.65
   2 H+ + Phosphatidylserine (dioctadec-11-enoyl, n-C18:1) -> CO2 + Phosphatidylethanolamine (dioctadec-11-enoyl, n-C18:1)  (cytosol)
   Genes: Sporosarcina_sp._MAG_02__testmultiplegenomes.RAST.CDS.534

168. isoheptadecanoyl CDPdiacylglycerol serine O phosphatidyltransferase, EC 2.7.8.8
   L-Serine + cdpdihpdecg -> 2 H+ + CMP + psi17  (cytosol)
   Genes: Sporosarcina_sp._MAG_02__testmultiplegenomes.RAST.CDS.532

169. isoheptadecanoyl phosphatidylserine decarboxylase, EC 4.1.1.65
   2 H+ + psi17 -> CO2 + pei17  (cytosol)
   Genes: Sporosarcina_sp._MAG_02__testmultiplegenomes.RAST.CDS.534

170. anteisoheptadecanoyl CDPdiacylglycerol serine O phosphatidyltransferase, EC 2.7.8.8
   L-Serine + cdpdaihpdecg -> 2 H+ + CMP + psai17  (cytosol)
   Genes: Sporosarcina_sp._MAG_02__testmultiplegenomes.RAST.CDS.532

171. anteisoheptadecanoyl phosphatidylserine decarboxylase, EC 4.1.1.65
   2 H+ + psai17 -> CO2 + peai17  (cytosol)
   Genes: Sporosarcina_sp._MAG_02__testmultiplegenomes.RAST.CDS.534

172. isotetradecanoyl CDPdiacylglycerol serine O phosphatidyltransferase, EC 2.7.8.8
   L-Serine + cdpditdecg -> 2 H+ + CMP + psi14  (cytosol)
   Genes: Sporosarcina_sp._MAG_02__testmultiplegenomes.RAST.CDS.532

173. isotetradecanoyl phosphatidylserine decarboxylase, EC 4.1.1.65
   2 H+ + psi14 -> CO2 + pei14  (cytosol)
   Genes: Sporosarcina_sp._MAG_02__testmultiplegenomes.RAST.CDS.534

174. isopentadecanoyl CDPdiacylglycerol serine O phosphatidyltransferase, EC 2.7.8.8
   L-Serine + cdpdipdecg -> 2 H+ + CMP + psi15  (cytosol)
   Genes: Sporosarcina_sp._MAG_02__testmultiplegenomes.RAST.CDS.532

175. isopentadecanoyl phosphatidylserine decarboxylase, EC 4.1.1.65
   2 H+ + psi15 -> CO2 + pei15  (cytosol)
   Genes: Sporosarcina_sp._MAG_02__testmultiplegenomes.RAST.CDS.534

176. anteisopentadecanoyl CDPdiacylglycerol serine O phosphatidyltransferase, EC 2.7.8.8
   L-Serine + cdpdaipdecg -> 2 H+ + CMP + psai15  (cytosol)
   Genes: Sporosarcina_sp._MAG_02__testmultiplegenomes.RAST.CDS.532

177. anteisopentadecanoyl phosphatidylserine decarboxylase, EC 4.1.1.65
   2 H+ + psai15 -> CO2 + peai15  (cytosol)
   Genes: Sporosarcina_sp._MAG_02__testmultiplegenomes.RAST.CDS.534

178. isohexadecanoyl CDPdiacylglycerol serine O phosphatidyltransferase, EC 2.7.8.8
   L-Serine + cdpdihdecg -> 2 H+ + CMP + psi16  (cytosol)
   Genes: Sporosarcina_sp._MAG_02__testmultiplegenomes.RAST.CDS.532

179. isohexadecanoyl phosphatidylserine decarboxylase, EC 4.1.1.65
   2 H+ + psi16 -> CO2 + pei16  (cytosol)
   Genes: Sporosarcina_sp._MAG_02__testmultiplegenomes.RAST.CDS.534

180. 3 Oxooctodecanoyl ACP malonyl acyl carrier protein C acyltransferase decarboxylating, EC 2.3.1.0
   Palmitoyl-ACP (n-C16:0ACP) + Malonyl-[acyl-carrier protein] -> CO2 + ACP + 3ooctdecACP  (cytosol)
   Genes: Sporosarcina_sp._MAG_02__testmultiplegenomes.RAST.CDS.2549 or Sporosarcina_sp._MAG_02__testmultiplegenomes.RAST.CDS.1292

181. 3 Hydroxyoctodecanoyl ACP NADP plus oxidoreductase, EC 1.1.1.0
   H+ + NADPH + 3ooctdecACP <-> NADP+ + 3hoctdecACP  (cytosol)
   Genes: Sporosarcina_sp._MAG_02__testmultiplegenomes.RAST.CDS.724

182. trans Octodec 2 enoyl ACP hydro lyase, EC 4.2.1.0
   3hoctdecACP <-> H2O + Trans-octadec-2-enoyl-[acyl-carrier protein]  (cytosol)
   Genes: Sporosarcina_sp._MAG_02__testmultiplegenomes.RAST.CDS.1113

183. 3 hydroxyacyl acyl carrier protein dehydratase n C18 0, EC 4.2.1.61
   (R)-3-Hydroxyoctadecanoyl-[acyl-carrier protein] <-> H2O + Trans-octadec-2-enoyl-[acyl-carrier protein]  (cytosol)
   Genes: Sporosarcina_sp._MAG_02__testmultiplegenomes.RAST.CDS.1113

184. enoyl acyl carrier protein reductase NADH n C18 0, EC 1.3.1.9
   H+ + NADH + Trans-octadec-2-enoyl-[acyl-carrier protein] <-> NAD+ + Octadecanoyl-ACP (n-C18:0ACP)  (cytosol)
   Genes: Sporosarcina_sp._MAG_02__testmultiplegenomes.RAST.CDS.205

185. aldehyde dehydrogenase aminoacetaldehyde NAD
   H2O + NAD+ + Aminoacetaldehyde -> 2 H+ + NADH + Glycine  (cytosol)
   Genes: Sporosarcina_sp._MAG_02__testmultiplegenomes.RAST.CDS.834 or Sporosarcina_sp._MAG_02__testmultiplegenomes.RAST.CDS.35 or Sporosarcina_sp._MAG_02__testmultiplegenomes.RAST.CDS.979

186. hydrogen ferredoxin oxidoreductase, EC 1.12.7.2, 1.12.99.-
   2 H+ + 2 Reduced ferredoxin <-> Hydrogen + 2 Oxidized ferredoxin  (cytosol)
   Genes: Sporosarcina_sp._MAG_02__testmultiplegenomes.RAST.CDS.284 or Sporosarcina_sp._MAG_02__testmultiplegenomes.RAST.CDS.1737 or Sporosarcina_sp._MAG_02__testmultiplegenomes.RAST.CDS.1738

187. 3 hydroxyacyl acyl carrier protein dehydratase n C12 1, EC 4.2.1.61
   (R)-3-hydroxy-cis-dodec-5-enoyl-[acyl-carrier protein] <-> H2O + Trans-3-cis-5-dodecenoyl-[acyl-carrier protein]  (cytosol)
   Genes: Sporosarcina_sp._MAG_02__testmultiplegenomes.RAST.CDS.1113